Vitamin B6 metabolism in Campylobacter hominis (strain ATCC BAA-381 / LMG 19568 / NCTC 13146 / CH001A)
Subsystem of Path2Models BMID000000141160, a genome-scale metabolic model of Campylobacter hominis (strain ATCC BAA-381 / LMG 19568 / NCTC 13146 / CH001A). It holds 15 reactions and 10 genes.
The model assigns no subsystems; reactions are grouped by the KEGG pathway of their KEGG reaction, so a group may be only a fragment of its pathway. Arrows are two-way because the pipeline did not curate directions.

- H(+) + 2 H2O + pyridoxine 5'-phosphate(2-) + phosphate ⇌ 3-ammonio-2-oxopropyl phosphate(1-) + 1-deoxy-D-xylulose 5-phosphate(2-) in the intracellular. pyridoxine 5'-phosphate synthase (EC 2.6.99.2), encoded by CHAB381_1714 or MetaCyc_GHCX_1719_MONOMER.
- 2 H(+) + (2S)-2-amino-3-oxo-4-(phosphonatooxy)butanoate ⇌ 3-ammonio-2-oxopropyl phosphate(1-) + CO(2) in the intracellular. R07406 (EC 1.1.1.262), no gene assigned.
- H(+) + 2-(acetamidomethylidene)succinate(2-) + 2 H2O ⇌ CO(2) + NH4(+) + 4-oxobutanoate + acetate in the intracellular. 2-(Acetamidomethylene)succinate amidohydrolase (deaminating, decarboxylating) (EC 3.5.1.29), no gene assigned.
- H(+) + 5-hydroxy-6-methylpyridine-3,4-dicarboxylate ⇌ CO(2) + 5-hydroxy-6-methylpyridine-3-carboxylate in the intracellular. 3-Hydroxy-2-methylpyridine-4,5-dicarboxylate 4-carboxy-lyase (EC 4.1.1.51), no gene assigned.
- 5-hydroxy-6-methylpyridine-3-carboxylate + dioxygen + NADPH ⇌ 2-(acetamidomethylidene)succinate(2-) + NADP(+) in the intracellular. 3-hydroxy-2-methylpyridine-5-carboxylate,NADPH:oxygen oxidoreductase (decyclizing) (EC 1.14.12.4), no gene assigned.
- dioxygen + pyridoxine 5'-phosphate(2-) ⇌ pyridoxal 5'-phosphate + hydrogen peroxide in the intracellular. Pyridoxine 5-phosphate:oxygen oxidoreductase (EC 1.4.3.5), no gene assigned.
- H(+) + 4-pyridoxate ⇌ 4-pyridoxolactone + H2O in the intracellular. 4-Pyridoxolactone lactonohydrolase (EC 3.1.1.27), no gene assigned.
- H(+) + NADH(2-) + 4-pyridoxolactone ⇌ pyridoxal + NAD(+) in the intracellular. Pyridoxal:NAD+ 4-oxidoreductase (EC 1.1.1.107), encoded by MetaCyc_GHCX_77_MONOMER.
- 2 H(+) + NADH(2-) + (2S)-2-amino-3-oxo-4-(phosphonatooxy)butanoate ⇌ 4-(phosphonooxy)-L-threonine + NAD(+) in the intracellular. NAD-dependent threonine 4-phosphate dehydrogenase (EC 1.1.1.262), encoded by CHAB381_1715 or MetaCyc_GHCX_1720_MONOMER.
- H(+) + NADH(2-) + (R)-3-hydroxy-2-oxo-4-(phosphonatoooxy)butanoate ⇌ 4-O-phosphonato-D-erythronate(3-) + NAD(+) in the intracellular. 4-phospho-D-erythronate:NAD+ 2-oxidoreductase (EC 1.1.1.290), encoded by MetaCyc_GHCX_485_MONOMER.
- H2O + D-erythrose 4-phosphate(2-) + NAD(+) ⇌ 2 H(+) + NADH(2-) + 4-O-phosphonato-D-erythronate(3-) in the intracellular. D-erythrose 4-phosphate:NAD+ oxidoreductase (EC 1.2.1.72), encoded by MetaCyc_GHCX_782_MONOMER.
- H2O + 4-(phosphonooxy)-L-threonine ⇌ 4-hydroxy-L-threonine + phosphate in the intracellular. O-Phospho-4-hydroxy-L-threonine phospho-lyase (adding water) (EC 4.2.3.1), encoded by CHAB381_1020.
- 2-oxoglutarate + 4-(phosphonooxy)-L-threonine ⇌ (R)-3-hydroxy-2-oxo-4-(phosphonatoooxy)butanoate + L-glutamate in the intracellular. O-Phospho-4-hydroxy-L-threonine:2-oxoglutarate aminotransferase (EC 2.6.1.52), encoded by CHAB381_1292 or MetaCyc_GHCX_1296_MONOMER.
- dioxygen + pyridoxine ⇌ hydrogen peroxide + pyridoxal in the intracellular. Pyridoxine:oxygen oxidoreductase (deaminating) (EC 1.1.3.12, 1.4.3.5), no gene assigned.
- pyruvate + pyridoxaminium(1+) ⇌ pyridoxal + L-alanine zwitterion in the intracellular. Pyridoxamine:pyruvate aminotransferase (EC 2.6.1.30), no gene assigned.

Genes: CHAB381_1020, CHAB381_1715, MetaCyc_GHCX_1720_MONOMER, CHAB381_1292, MetaCyc_GHCX_1296_MONOMER, CHAB381_1714, MetaCyc_GHCX_1719_MONOMER, MetaCyc_GHCX_485_MONOMER, MetaCyc_GHCX_782_MONOMER, MetaCyc_GHCX_77_MONOMER